Path2Models BMID000000142574: Thiamine metabolism
Organism: Alistipes finegoldii (strain DSM 17242 / JCM 16770 / AHN 2437 / CCUG 46020 / CIP 107999)
4 reactions and 4 genes.
The model assigns no subsystems; reactions are grouped by the KEGG pathway of their KEGG reaction, so a group may be only a fragment of its pathway. Arrows are two-way because the pipeline did not curate directions.

1. L-cysteine:[ThiI] sulfurtransferase, EC 2.8.1.7
   L-cysteine zwitterion + [Enzyme]-cysteine ⇌ L-alanine zwitterion + [Enzyme]-S-sulfanylcysteine  (intracellular)
   Genes: Alfi_2730

2. 1-Deoxy-D-xylulose-5-phosphate pyruvate-lyase (carboxylating), EC 2.2.1.7
   H(+) + pyruvate + D-glyceraldehyde 3-phosphate ⇌ CO(2) + 1-deoxy-D-xylulose 5-phosphate(2-)  (intracellular)
   Genes: Alfi_1230

3. ATP:thiamin-phosphate phosphotransferase, EC 2.7.4.16
   ATP + thiamine(1+) monophosphate(2-) ⇌ ADP + Thiamine diphosphate  (intracellular)
   Genes: Alfi_0127 or Alfi_1121

4. Thiamin diphosphate phosphohydrolase, EC 3.6.1.15
   H2O + Thiamine diphosphate ⇌ H(+) + thiamine(1+) monophosphate(2-) + phosphate  (intracellular)
   Genes: Alfi_0127 or Alfi_1121